One subsystem of ArabidopsisCoreModel (emilpaulitz/PCM), a genome-scale metabolic model of an organism or community that the file does not name: 6 reactions and 5 genes.
The model file names no subsystems; reactions are grouped by the subsystem or pathway that their identifiers have in BiGG, VMH, KEGG or MetaCyc, so a group may be only a fragment of its pathway.

reaction | equation | compartment | EC | gene rule | PMID
acetate kinase | ATP + Acetate <=> ADP + Acetyl phosphate | chloroplast | 6.2.1.1 | sll1299 | -
phosphotransacetylase | Orthophosphate + Acetyl-CoA <=> CoA + Acetyl phosphate | chloroplast | 2.3.1.8 | slr2132 | -
acetyl-CoA synthetase | ATP + Acetate + CoA => Adenosine 5-phosphate + Diphosphate + Acetyl-CoA | chloroplast | 6.2.1.1 | sll0542 | -
alcohol dehydrogenase (ethanol,NADH) | H+ + NADH + Acetaldehyde <=> NAD+ + Ethanol | chloroplast | 1.1.1.1 | sll0990 | -
D-Lactaldehyde NAD+ oxidoreductase (glutathione-formylating) | NAD+ + Glutathione + D-Lactaldehyde <=> H+ + NADH + (R)-S-Lactoylglutathione | chloroplast | 1.1.1.284 | sll0990 | -
D-lactate dehydrogenase | NAD+ + (R)-Lactate <=> H+ + Pyruvate + NADH | chloroplast | 1.1.1.28 | slr1556 | -

Subsystem: Pyruvate metabolism